Polyamine Metabolism in Streptococcus pneumoniae TIGR4
Subsystem of Streptococcus_pneumoniae_TIGR4_SEED_model (yw595/SEED), a genome-scale metabolic model of Streptococcus pneumoniae TIGR4. It holds 5 reactions and 5 genes.

reaction | equation | compartment | EC | gene rule | PMID
L-Arginine carboxy-lyase | L-Arginine + H+ => CO2 + Agmatine | cytosol | 4.1.1.19 | peg.847 | -
Agmatine iminohydrolase | H2O + Agmatine => NH3 + N-Carbamoylputrescine | cytosol | 3.5.3.12 | peg.852 | -
N-Carbamoylputrescine amidohydrolase | H2O + 2 H+ + N-Carbamoylputrescine => CO2 + NH3 + Putrescine | cytosol | 3.5.1.53 | peg.853 | -
S-Adenosylmethioninamine:putrescine 3-aminopropyltransferase | Putrescine + S-Adenosylmethioninamine <=> H+ + 5-Methylthioadenosine + Spermidine | cytosol | 2.5.1.16 | peg.849 | -
Methylthioadenosine methylthioribohydrolase | H2O + 5-Methylthioadenosine <=> Adenine + 5-Methylthio-D-ribose | cytosol | 3.2.2.9 | peg.917 | -

Genes: peg.853, peg.847, peg.849, peg.917, peg.852